De Novo Triacylglycerol Biosynthesis TG(i-19:0/i-21:0/i-24:0) (SMP0103659, PW104699)

Organism: Mus musculus
Category: Metabolic

Description
A triglyceride (TG, triacylglycerol, TAG, or triacylglyceride) is an ester derived from glycerol and three fatty acids. Triglycerides are the main constituents of body fat in humans and other animals, as well as vegetable fat. They are also present in the blood to enable the bidirectional transference of adipose fat and blood glucose from the liver, and are a major component of human skin oils (Wikipedia). De novo biosynthesis of triglycerides is also known as the phosphatidic acid pathway, and it is mainly associated with the liver and adipose tissue. All membrane-localized enzymes are coloured dark green in the image. First, dihydroxyacetone phosphate (or glycerone phosphate) from glycolysis is used by the cytosolic enzyme glycerol-3-phosphate dehydrogenase [NAD(+)] to synthesize sn-glycerol 3-phosphate. Second, the mitochondrial outer membrane enzyme glycerol-3-phosphate acyltransferase esterifies an acyl-group to the sn-1 position of sn-glycerol 3-phosphate to form 1-acyl-sn-glycerol 3-phosphate (lysophosphatidic acid or LPA). The next three steps are localized to the endoplasmic reticulum membrane. The enzyme 1-acyl-sn-glycerol-3-phosphate acyltransferase converts LPA into phosphatidic acid (1,2-diacyl-sn-glycerol 3-phosphate) by esterifying an acyl-group to the sn-2 position of the glycerol backbone. Next, magnesium-dependent phosphatidate phosphatase catalyzes the conversion of phosphatidic acid into diacylglycerol. Last, the enzyme diacylglycerol O-acyltransferase synthesizes triacylglycerol from diacylglycerol and a fatty acyl-CoA.

Proteins
Diacylglycerol O-acyltransferase 1 (Dgat1, Q9Z2A7); Glycerol-3-phosphate acyltransferase 1, mitochondrial (Gpam, Q61586); Phosphatidate phosphatase LPIN1 (Lpin1, Q91ZP3); 1-acyl-sn-glycerol-3-phosphate acyltransferase beta (Agpat2, Q8K3K7); Glycerol-3-phosphate dehydrogenase [NAD(+)], cytoplasmic (Gpd1, P13707)

Metabolites
Coenzyme A; DG(i-19:0/i-21:0/0:0); Dihydroxyacetone phosphate; Glycerol 3-phosphate; Hydrogen Ion; Isoheneicosanoyl-CoA; Isononadecanoyl-CoA; Isotetracosanoyl-CoA; LPA(i-19:0/0:0); NAD; NADH; PA(i-19:0/i-21:0); Phosphate; TG(i-19:0/i-21:0/i-24:0); Water

Reactions and transport
1. NADH + Dihydroxyacetone phosphate + Hydrogen Ion => NAD + Glycerol 3-phosphate; enzyme: Glycerol-3-phosphate dehydrogenase [NAD(+)], cytoplasmic (Gpd1)
2. Isononadecanoyl-CoA + Glycerol 3-phosphate => Coenzyme A + LPA(i-19:0/0:0); enzyme: Glycerol-3-phosphate acyltransferase 1, mitochondrial (Gpam)
3. Transport: LPA(i-19:0/0:0) [Mitochondrial Outer Membrane] => LPA(i-19:0/0:0) [Endoplasmic Reticulum Membrane]
4. LPA(i-19:0/0:0) + Isoheneicosanoyl-CoA => Coenzyme A + PA(i-19:0/i-21:0); enzyme: 1-acyl-sn-glycerol-3-phosphate acyltransferase beta (Agpat2)
5. PA(i-19:0/i-21:0) + Water => DG(i-19:0/i-21:0/0:0) + Phosphate; enzyme: Phosphatidate phosphatase LPIN1 (Lpin1)
6. Isotetracosanoyl-CoA + DG(i-19:0/i-21:0/0:0) => Coenzyme A + TG(i-19:0/i-21:0/i-24:0); enzyme: Diacylglycerol O-acyltransferase 1 (Dgat1)

Linked pathways
Glycolysis via Dihydroxyacetone phosphate